One subsystem of Gordonibacter_pamelaeae_7_10_1_bT_DSM_19378 (opencobra/cobratoolbox), a genome-scale metabolic model of Gordonibacter pamelaeae: 11 reactions and 7 genes.

1. NAD Kinase, EC 2.7.1.23
   ATP + Nicotinamide adenine dinucleotide -> ADP + proton + Nicotinamide adenine dinucleotide phosphate  (cytosol)
   Genes: 657308.3.peg.1650

2. NAD kinase (dTTP), EC 2.7.1.23
   dTTP + Nicotinamide adenine dinucleotide -> dTDP + proton + Nicotinamide adenine dinucleotide phosphate  (cytosol)
   Genes: 657308.3.peg.1650

3. Purine-Nucleoside Phosphorylase, EC 2.4.2, 2.4.2.1
   hydrogenphosphate + N-Ribosylnicotinamide <-> proton + Nicotinamide + alpha-D-Ribose 1-phosphate  (cytosol)
   Genes: 657308.3.peg.2280

4. nicotinamidase, EC 3.5.1.19
   Water + Nicotinamide -> Nicotinate + Ammonium  (cytosol)
   Genes: 657308.3.peg.2125 or 657308.3.peg.647

5. NAPRTase, EC 2.4.2.11
   proton + Nicotinate + 5-Phospho-alpha-D-ribose 1-diphosphate -> Nicotinate D-ribonucleotide + Diphosphate  (cytosol)

6. Nicotinate-Nucleotide Adenylyltransferase, EC 2.7.7.1, 2.7.7.18
   ATP + proton + Nicotinate D-ribonucleotide -> Deamino-NAD+ + Diphosphate  (cytosol)
   Genes: 657308.3.peg.2990

7. NAD synthase (nh3), EC 6.3.1.5, 6.3.5.1
   ATP + Deamino-NAD+ + Ammonium -> AMP + proton + Nicotinamide adenine dinucleotide + Diphosphate  (cytosol)
   Genes: 657308.3.peg.1152

8. NAD Synthase (Glutamine-Hydrolysing), EC 6.3.5.1
   ATP + Deamino-NAD+ + L-glutamine + Water -> AMP + L-glutamate(1-) + proton + Nicotinamide adenine dinucleotide + Diphosphate  (cytosol)

9. Nicotinate-nucleotide dimethylbenzimidazole phosphoribosyltransferase, EC 2.4.2.21
   5,6-Dimethylbenzimidazole + Nicotinate D-ribonucleotide -> N1-(5-Phospho-alpha-D-ribosyl)-5,6-dimethylbenzimidazole + proton + Nicotinate  (cytosol)

10. nucleotide phosphatase, EC 2.4.2.1
   proton + Nicotinate + alpha-D-Ribose 1-phosphate <-> Nicotinate D-ribonucleoside + hydrogenphosphate  (cytosol)
   Genes: 657308.3.peg.2280

11. Nicotinate D-Ribonucleotide Phosphohydrolase, EC 3.1.3.-, 3.1.3.5
   Water + Nicotinate D-ribonucleotide -> Nicotinate D-ribonucleoside + hydrogenphosphate  (cytosol)
   Genes: 657308.3.peg.2242

Genes: 657308.3.peg.1650, 657308.3.peg.1152, 657308.3.peg.2125, 657308.3.peg.647, 657308.3.peg.2990, 657308.3.peg.2280, 657308.3.peg.2242

Subsystem: NAD metabolism